HS_578T (SysBioChalmers/EnzymeConstrained_humanModels): Transport reactions (part 1 of 9)
Organism: Homo sapiens
1812 reactions and 332 genes.

- (alpha-D-mannosyl)7-beta-D-mannosyl-diacetylchitobiosyl-L-asparagine, isoform B (protein) [endoplasmic reticulum] => (alpha-D-mannosyl)7-beta-D-mannosyl-diacetylchitobiosyl-L-asparagine, isoform B (protein) [Golgi apparatus]. HMR_7300, no gene assigned.
- phytanoyl-CoA [cytosol] <=> phytanoyl-CoA [peroxisome]. HMR_3481, encoded by SCP2.
- 7alpha,12alpha-dihydroxycholest-4-en-3-one [cytosol] <=> 7alpha,12alpha-dihydroxycholest-4-en-3-one [endoplasmic reticulum]. HMR_1593, no gene assigned. PMID 12543708.
- 3alpha,7alpha,12alpha-trihydroxy-5beta-cholestanate [cytosol] <=> 3alpha,7alpha,12alpha-trihydroxy-5beta-cholestanate [endoplasmic reticulum]. HMR_1619 (EC 6.2.1.7), encoded by SLC27A5. PMID 12543708.
- 3alpha,7alpha,12alpha-trihydroxy-5beta-cholestanate [cytosol] <=> 3alpha,7alpha,12alpha-trihydroxy-5beta-cholestanate [mitochondria]. Cholate Coenzyme A Ligase (EC 6.2.1.7), encoded by SLC27A5. PMID 12543708.
- 3alpha,7alpha,12alpha-trihydroxy-5beta-cholestanate [cytosol] + ATP [cytosol] + H2O [cytosol] => 3alpha,7alpha,12alpha-trihydroxy-5beta-cholestanate [peroxisome] + ADP [cytosol] + Pi [cytosol]. HMR_1622, encoded by ABCD3. PMID 17173541.
- 25(R)THCA-CoA [cytosol] <=> 25(R)THCA-CoA [mitochondria]. 7Alpha-Hydroxycholest-4-En-3-One 12Alpha-Hydroxylase (EC 1.14.13.95), encoded by CYP8B1. PMID 12543708.
- choloyl-CoA [cytosol] <=> choloyl-CoA [peroxisome]. HMR_1656, no gene assigned. PMID 10884298, 6469982.
- cholate [peroxisome] => cholate [cytosol]. Cholate Coenzyme A Ligase (EC 6.2.1.7), encoded by SLC27A5. PMID 12543708.
- 2 ATP [cytosol] + cholate [cytosol] + 2 H2O [cytosol] => 2 ADP [cytosol] + cholate [extracellular] + 2 Pi [cytosol]. HMR_1849, encoded by ABCC3. PMID 14716480, 15209530, 15297262.
- ATP [cytosol] + cholate [cytosol] + H2O [cytosol] => ADP [cytosol] + cholate [extracellular] + Pi [cytosol]. HMR_8658, encoded by ABCC3.
- ATP [cytosol] + cholate [cytosol] + H2O [cytosol] => ADP [cytosol] + cholate [extracellular] + H+ [cytosol] + Pi [cytosol]. ABC Bile Acid Transporter (EC 2.7.7.15), encoded by ABCC3. PMID 9738950, 9806540, 9813153.
- cholate [mitochondria] => cholate [cytosol]. Cholate Coenzyme A Ligase (EC 6.2.1.7), encoded by SLC27A5. PMID 12543708.
- 3alpha,7alpha-dihydroxy-5beta-cholestanate [cytosol] <=> 3alpha,7alpha-dihydroxy-5beta-cholestanate [mitochondria]. HMR_1694 (EC 2.3.1.176, 2.3.1.16), encoded by ACAA1 or HADHB or ACAA2. PMID 12543708.
- 3alpha,7alpha-dihydroxy-5beta-cholestanate [cytosol] <=> 3alpha,7alpha-dihydroxy-5beta-cholestanate [endoplasmic reticulum]. HMR_1695, no gene assigned. PMID 12543708.
- 3alpha,7alpha-dihydroxy-5beta-cholestanate [cytosol] + ATP [cytosol] + H2O [cytosol] => 3alpha,7alpha-dihydroxy-5beta-cholestanate [peroxisome] + ADP [cytosol] + Pi [cytosol]. HMR_1696, encoded by ABCD3. PMID 17173541.
- NADH [mitochondria] + NADP+ [mitochondria] + H+ [inner mitochondria] => H+ [mitochondria] + NAD+ [mitochondria] + NADPH [mitochondria]. HMR_4271 (EC 1.6.1.1, 1.6.1.2), encoded by NNT. PMID 10216162, 12223207.
- 1-acylglycerol-chylomicron pool [extracellular] => 1-acylglycerol-chylomicron pool [cytosol]. HMR_0004, no gene assigned.
- VLDL => 10385 TAG-VLDL pool + VLDL remnant in the extracellular. HMR_0006 (EC 3.1.1.34, 3.1.1.23), encoded by MGLL or ABHD12 or SDC1 or HSPG2 or ABHD6 or GPIHBP1.
- VLDL remnant [extracellular] => VLDL remnant [lysosome]. HMR_5241, encoded by LDLR.
- 1-acylglycerol-VLDL pool [extracellular] => 1-acylglycerol-VLDL pool [cytosol]. HMR_0009, no gene assigned.
- NEFA blood pool in => 0.0048 (10Z)-heptadecenoic acid + 0.0016 (11Z,14Z)-eicosadienoic acid + 0.0016 (11Z,14Z,17Z)-eicosatrienoic acid + 0.0001 (13Z)-eicosenoic acid + 0.0001 (13Z)-octadecenoic acid + 0.0001 (13Z,16Z)-docosadienoic acid + 0.0001 (4Z,7Z,10Z,13Z,16Z)-DPA + 0.0001 (6Z,9Z)-octadecadienoic acid + 0.0001 (6Z,9Z,12Z,15Z,18Z)-TPA + 0.0001 (6Z,9Z,12Z,15Z,18Z,21Z)-THA + 0.0001 (7Z)-octadecenoic acid + 0.0001 (7Z)-tetradecenoic acid + 0.0001 (9E)-tetradecenoic acid + 0.0001 (9Z,12Z,15Z,18Z)-TTA + 0.0001 (9Z,12Z,15Z,18Z,21Z)-TPA + 0.0001 10,13,16,19-docosatetraenoic acid + 0.0001 10,13,16-docosatriynoic acid + 0.0001 12,15,18,21-tetracosatetraenoic acid + 0.0001 13,16,19-docosatrienoic acid + 0.0001 7-palmitoleic acid + 0.0001 8,11-eicosadienoic acid + 0.0001 9-eicosenoic acid + 0.0001 9-heptadecylenic acid + 0.0017 adrenic acid + 0.0137 arachidonate + 0.0007 behenic acid + 0.0005 cerotic acid + 0.0001 cis-cetoleic acid + 0.0002 cis-erucic acid + 0.0001 cis-gondoic acid + 0.0001 cis-vaccenic acid + 0.0046 DHA + 0.0025 dihomo-gamma-linolenate + 0.0019 DPA + 0.0011 eicosanoate + 0.0001 elaidate + 0.002 EPA + 0.0048 gamma-linolenate + 0.0001 henicosanoic acid + 0.0034 lauric acid + 0.0012 lignocerate + 0.071 linoleate + 0.0005 linolenate + 0.0056 margaric acid + 0.0005 mead acid + 0.0283 myristic acid + 0.0003 nervonic acid + 0.0001 nonadecylic acid + 0.3746 oleate + 0.0001 omega-3-arachidonic acid + 0.2949 palmitate + 0.0686 palmitolate + 0.003 pentadecylic acid + 0.0001 physeteric acid + 0.1031 stearate + 0.0001 stearidonic acid + 0.0002 tricosanoic acid + 0.0001 tridecylic acid + 0.0001 ximenic acid in the extracellular. HMR 0015, no gene assigned.
- (10Z)-heptadecenoic acid [extracellular] => (10Z)-heptadecenoic acid [cytosol]. HMR 0240, encoded by FABP3 or SLC27A1 or SLC27A3 or FABP5 or SLC27A4.
- (10Z)-heptadecenoic acid [cytosol] + ATP [cytosol] + H2O [cytosol] => (10Z)-heptadecenoic acid [extracellular] + ADP [cytosol] + Pi [cytosol]. HMR 0243, encoded by ABCA1.
- (11Z,14Z)-eicosadienoic acid [extracellular] => (11Z,14Z)-eicosadienoic acid [cytosol]. HMR 0428, encoded by FABP3 or SLC27A1 or SLC27A3 or FABP5 or SLC27A4.
- (11Z,14Z)-eicosadienoic acid [cytosol] + ATP [cytosol] + H2O [cytosol] => (11Z,14Z)-eicosadienoic acid [extracellular] + ADP [cytosol] + Pi [cytosol]. HMR 0431, encoded by ABCA1.
- (11Z,14Z,17Z)-eicosatrienoic acid [extracellular] => (11Z,14Z,17Z)-eicosatrienoic acid [cytosol]. HMR 0380, encoded by FABP3 or SLC27A1 or SLC27A3 or FABP5 or SLC27A4.
- (11Z,14Z,17Z)-eicosatrienoic acid [cytosol] + ATP [cytosol] + H2O [cytosol] => (11Z,14Z,17Z)-eicosatrienoic acid [extracellular] + ADP [cytosol] + Pi [cytosol]. HMR 0383, encoded by ABCA1.
- (13Z)-eicosenoic acid [extracellular] => (13Z)-eicosenoic acid [cytosol]. HMR 0288, encoded by FABP3 or SLC27A1 or SLC27A3 or FABP5 or SLC27A4.
- (13Z)-eicosenoic acid [cytosol] + ATP [cytosol] + H2O [cytosol] => (13Z)-eicosenoic acid [extracellular] + ADP [cytosol] + Pi [cytosol]. HMR 0291, encoded by ABCA1.
- (13Z)-octadecenoic acid [extracellular] => (13Z)-octadecenoic acid [cytosol]. HMR 0254, encoded by FABP3 or SLC27A1 or SLC27A3 or FABP5 or SLC27A4.
- (13Z)-octadecenoic acid [cytosol] + ATP [cytosol] + H2O [cytosol] => (13Z)-octadecenoic acid [extracellular] + ADP [cytosol] + Pi [cytosol]. HMR 0257, encoded by ABCA1.
- (13Z,16Z)-docosadienoic acid [extracellular] => (13Z,16Z)-docosadienoic acid [cytosol]. HMR 0432, encoded by FABP3 or SLC27A1 or SLC27A3 or FABP5 or SLC27A4.
- (13Z,16Z)-docosadienoic acid [cytosol] + ATP [cytosol] + H2O [cytosol] => (13Z,16Z)-docosadienoic acid [extracellular] + ADP [cytosol] + Pi [cytosol]. HMR 0435, encoded by ABCA1.
- (4Z,7Z,10Z,13Z,16Z)-DPA [extracellular] => (4Z,7Z,10Z,13Z,16Z)-DPA [cytosol]. HMR_0424, encoded by FABP3 or SLC27A1 or SLC27A3 or FABP5 or SLC27A4.
- (4Z,7Z,10Z,13Z,16Z)-DPA [cytosol] + ATP [cytosol] + H2O [cytosol] => (4Z,7Z,10Z,13Z,16Z)-DPA [extracellular] + ADP [cytosol] + Pi [cytosol]. HMR 0427, encoded by ABCA1.
- (6Z,9Z)-octadecadienoic acid [extracellular] => (6Z,9Z)-octadecadienoic acid [cytosol]. HMR_0274, encoded by FABP3 or SLC27A1 or SLC27A3 or FABP5 or SLC27A4.
- (6Z,9Z)-octadecadienoic acid [cytosol] + ATP [cytosol] + H2O [cytosol] => (6Z,9Z)-octadecadienoic acid [extracellular] + ADP [cytosol] + Pi [cytosol]. HMR 0277, encoded by ABCA1.
- (6Z,9Z,12Z,15Z,18Z)-TPA [extracellular] => (6Z,9Z,12Z,15Z,18Z)-TPA [cytosol]. HMR_0420, encoded by FABP3 or SLC27A1 or SLC27A3 or FABP5 or SLC27A4.
- (6Z,9Z,12Z,15Z,18Z)-TPA [cytosol] + ATP [cytosol] + H2O [cytosol] => (6Z,9Z,12Z,15Z,18Z)-TPA [extracellular] + ADP [cytosol] + Pi [cytosol]. HMR 0423, encoded by ABCA1.
- (6Z,9Z,12Z,15Z,18Z,21Z)-THA [extracellular] => (6Z,9Z,12Z,15Z,18Z,21Z)-THA [cytosol]. HMR_0372, encoded by FABP3 or SLC27A1 or SLC27A3 or FABP5 or SLC27A4.
- (6Z,9Z,12Z,15Z,18Z,21Z)-THA [cytosol] + ATP [cytosol] + H2O [cytosol] => (6Z,9Z,12Z,15Z,18Z,21Z)-THA [extracellular] + ADP [cytosol] + Pi [cytosol]. HMR 0375, encoded by ABCA1.
- (7Z)-octadecenoic acid [extracellular] => (7Z)-octadecenoic acid [cytosol]. HMR 0270, encoded by FABP3 or SLC27A1 or SLC27A3 or FABP5 or SLC27A4.
- (7Z)-octadecenoic acid [cytosol] + ATP [cytosol] + H2O [cytosol] => (7Z)-octadecenoic acid [extracellular] + ADP [cytosol] + Pi [cytosol]. HMR 0273, encoded by ABCA1.
- (7Z)-tetradecenoic acid [extracellular] => (7Z)-tetradecenoic acid [cytosol]. HMR 0203, encoded by FABP3 or SLC27A1 or SLC27A3 or FABP5 or SLC27A4.
- (7Z)-tetradecenoic acid [cytosol] + ATP [cytosol] + H2O [cytosol] => (7Z)-tetradecenoic acid [extracellular] + ADP [cytosol] + Pi [cytosol]. HMR 0207, encoded by ABCA1.
- (9E)-tetradecenoic acid [extracellular] => (9E)-tetradecenoic acid [cytosol]. HMR_0199, encoded by FABP3 or SLC27A1 or SLC27A3 or FABP5 or SLC27A4.
- (9E)-tetradecenoic acid [cytosol] + ATP [cytosol] + H2O [cytosol] => (9E)-tetradecenoic acid [extracellular] + ADP [cytosol] + Pi [cytosol]. HMR_0202, encoded by ABCA1.
- (9Z,12Z,15Z,18Z)-TTA [extracellular] => (9Z,12Z,15Z,18Z)-TTA [cytosol]. HMR_0416, encoded by FABP3 or SLC27A1 or SLC27A3 or FABP5 or SLC27A4.
- (9Z,12Z,15Z,18Z)-TTA [cytosol] + ATP [cytosol] + H2O [cytosol] => (9Z,12Z,15Z,18Z)-TTA [extracellular] + ADP [cytosol] + Pi [cytosol]. HMR 0419, encoded by ABCA1.
- (9Z,12Z,15Z,18Z,21Z)-TPA [extracellular] => (9Z,12Z,15Z,18Z,21Z)-TPA [cytosol]. HMR_0368, encoded by FABP3 or SLC27A1 or SLC27A3 or FABP5 or SLC27A4.
- (9Z,12Z,15Z,18Z,21Z)-TPA [cytosol] + ATP [cytosol] + H2O [cytosol] => (9Z,12Z,15Z,18Z,21Z)-TPA [extracellular] + ADP [cytosol] + Pi [cytosol]. HMR 0371, encoded by ABCA1.
- 10,13,16,19-docosatetraenoic acid [extracellular] => 10,13,16,19-docosatetraenoic acid [cytosol]. HMR 0388, encoded by FABP3 or SLC27A1 or SLC27A3 or FABP5 or SLC27A4.
- 10,13,16,19-docosatetraenoic acid [cytosol] + ATP [cytosol] + H2O [cytosol] => 10,13,16,19-docosatetraenoic acid [extracellular] + ADP [cytosol] + Pi [cytosol]. HMR 0391, encoded by ABCA1.
- 10,13,16-docosatriynoic acid [extracellular] => 10,13,16-docosatriynoic acid [cytosol]. HMR 0436, encoded by FABP3 or SLC27A1 or SLC27A3 or FABP5 or SLC27A4.
- 10,13,16-docosatriynoic acid [cytosol] + ATP [cytosol] + H2O [cytosol] => 10,13,16-docosatriynoic acid [extracellular] + ADP [cytosol] + Pi [cytosol]. HMR 0439, encoded by ABCA1.
- 12,15,18,21-tetracosatetraenoic acid [extracellular] => 12,15,18,21-tetracosatetraenoic acid [cytosol]. HMR 0392, encoded by FABP3 or SLC27A1 or SLC27A3 or FABP5 or SLC27A4.
- 12,15,18,21-tetracosatetraenoic acid [cytosol] + ATP [cytosol] + H2O [cytosol] => 12,15,18,21-tetracosatetraenoic acid [extracellular] + ADP [cytosol] + Pi [cytosol]. HMR 0395, encoded by ABCA1.
- 13,16,19-docosatrienoic acid [extracellular] => 13,16,19-docosatrienoic acid [cytosol]. HMR 0384, encoded by FABP3 or SLC27A1 or SLC27A3 or FABP5 or SLC27A4.
- 13,16,19-docosatrienoic acid [cytosol] + ATP [cytosol] + H2O [cytosol] => 13,16,19-docosatrienoic acid [extracellular] + ADP [cytosol] + Pi [cytosol]. HMR 0387, encoded by ABCA1.
- 7-palmitoleic acid [extracellular] => 7-palmitoleic acid [cytosol]. HMR 0232, encoded by FABP3 or SLC27A1 or SLC27A3 or FABP5 or SLC27A4.
- 7-palmitoleic acid [cytosol] + ATP [cytosol] + H2O [cytosol] => 7-palmitoleic acid [extracellular] + ADP [cytosol] + Pi [cytosol]. HMR 0235, encoded by ABCA1.
- 8,11-eicosadienoic acid [extracellular] => 8,11-eicosadienoic acid [cytosol]. HMR 0300, encoded by FABP3 or SLC27A1 or SLC27A3 or FABP5 or SLC27A4.
- 8,11-eicosadienoic acid [cytosol] + ATP [cytosol] + H2O [cytosol] => 8,11-eicosadienoic acid [extracellular] + ADP [cytosol] + Pi [cytosol]. HMR 0303, encoded by ABCA1.
- 9-eicosenoic acid [extracellular] => 9-eicosenoic acid [cytosol]. HMR 0296, encoded by FABP3 or SLC27A1 or SLC27A3 or FABP5 or SLC27A4.
- 9-eicosenoic acid [cytosol] + ATP [cytosol] + H2O [cytosol] => 9-eicosenoic acid [extracellular] + ADP [cytosol] + Pi [cytosol]. HMR 0299, encoded by ABCA1.
- 9-heptadecylenic acid [extracellular] => 9-heptadecylenic acid [cytosol]. HMR 0244, encoded by FABP3 or SLC27A1 or SLC27A3 or FABP5 or SLC27A4.
- 9-heptadecylenic acid [cytosol] + ATP [cytosol] + H2O [cytosol] => 9-heptadecylenic acid [extracellular] + ADP [cytosol] + Pi [cytosol]. HMR 0247, encoded by ABCA1.
- adrenic acid [extracellular] => adrenic acid [cytosol]. HMR_0412, encoded by FABP3 or SLC27A1 or SLC27A3 or FABP5 or SLC27A4.
- adrenic acid [cytosol] + ATP [cytosol] + H2O [cytosol] => ADP [cytosol] + adrenic acid [extracellular] + Pi [cytosol]. HMR 0415, encoded by ABCA1.
- adrenic acid [extracellular] + Na+ [extracellular] => adrenic acid [cytosol] + Na+ [cytosol]. HMR_8944 (EC 6.2.1.-), encoded by SLC27A1 or SLC27A3 or SLC27A4.
- arachidonate [extracellular] => arachidonate [cytosol]. HMR_0408, encoded by FABP3 or SLC27A1 or SLC27A3 or FABP5 or SLC27A4. PMID 12883891, 12856180, 11023036, 1554704, 18021224, 4553030, 793184, 8725559, 8781017, 12739169.
- arachidonate [cytosol] + ATP [cytosol] + H2O [cytosol] => ADP [cytosol] + arachidonate [extracellular] + Pi [cytosol]. HMR_0411, encoded by ABCA1. PMID 16858612.
- arachidonate [extracellular] + GSH [cytosol] + HCO3- [cytosol] <=> arachidonate [cytosol] + GSH [extracellular] + HCO3- [extracellular]. HMR_6218, encoded by SLCO2A1. PMID 11076394, 11076396, 14579113.
- arachidonate [cytosol] + ATP [cytosol] + H2O [cytosol] => ADP [cytosol] + arachidonate [extracellular] + H+ [cytosol] + Pi [cytosol]. ATP-Binding Cassette (ABC) Tcdb:3.A.1.211.1 (EC 1.3.3.6), encoded by ABCA1. PMID 16858612.
- arachidonate [extracellular] + Na+ [extracellular] => arachidonate [cytosol] + Na+ [cytosol]. HMR_8943 (EC 6.2.1.-), encoded by SLC27A1 or SLC27A3 or SLC27A4.
- arachidonate [cytosol] + ATP [cytosol] + H2O [cytosol] => ADP [cytosol] + arachidonate [peroxisome] + H+ [cytosol] + Pi [cytosol]. ATP-Binding Cassette (ABC) Tcdb:3.A.1.203.3, encoded by ABCD1. PMID 18619829.
- arachidonate [extracellular] + ATP [cytosol] + CoA [cytosol] => AMP [cytosol] + arachidonyl-CoA [cytosol] + PPi [cytosol]. Arachidonate (N-C18:1) Transport by FATP, encoded by SLC27A1 or SLC27A4.
- arachidonyl-CoA [cytosol] + ATP [cytosol] + H2O [cytosol] => ADP [cytosol] + arachidonyl-CoA [peroxisome] + Pi [cytosol]. HMR_3014, encoded by IDH3G or PDZD4 or ABCD1 or SLC6A8 or SSR4 or BCAP31 or PLXNB3 or L1CAM. PMID 18619829.
- arachidonyl-CoA [cytosol] + ATP [cytosol] + H2O [cytosol] => ADP [cytosol] + arachidonyl-CoA [peroxisome] + H+ [cytosol] + Pi [cytosol]. ATP-Binding Cassette (ABC) Tcdb:3.A.1.203.3, encoded by ABCD1. PMID 18619829.
- GSH [cytosol] + HCO3- [cytosol] + tauroursodeoxycholate [extracellular] <=> GSH [extracellular] + HCO3- [extracellular] + tauroursodeoxycholate [cytosol]. HMR_6064, encoded by SLCO1A2 and SLCO1B3. PMID 11076394, 11076396, 14579113.
- glycoursodeoxycholate [extracellular] + GSH [cytosol] + HCO3- [cytosol] <=> glycoursodeoxycholate [cytosol] + GSH [extracellular] + HCO3- [extracellular]. HMR_6065, encoded by SLCO1A2 and SLCO1B3. PMID 11076394, 11076396, 14579113.
- bilirubin-bisglucuronoside [extracellular] + GSH [cytosol] + HCO3- [cytosol] <=> bilirubin-bisglucuronoside [cytosol] + GSH [extracellular] + HCO3- [extracellular]. HMR_6104, encoded by SLCO1B1. PMID 11076394, 11076396, 14579113.
- ATP [cytosol] + bilirubin-bisglucuronoside [cytosol] + H2O [cytosol] => ADP [cytosol] + bilirubin-bisglucuronoside [extracellular] + H+ [cytosol] + Pi [cytosol]. Bilirubin Beta-Diglucuronide Transport Mdr, encoded by ABCC1 or ABCC3.
- bilirubin-bisglucuronoside [cytosol] <=> bilirubin-bisglucuronoside [endoplasmic reticulum]. Glucuronidated Compound Transport, no gene assigned.
- ATP [endoplasmic reticulum] + bilirubin-bisglucuronoside [endoplasmic reticulum] + H2O [endoplasmic reticulum] => ADP [endoplasmic reticulum] + bilirubin-bisglucuronoside [extracellular] + Pi [endoplasmic reticulum]. HMR_1895, encoded by ABCC1. PMID 16983557, 16847695.
- ATP [endoplasmic reticulum] + bilirubin-bisglucuronoside [endoplasmic reticulum] + H2O [endoplasmic reticulum] => ADP [endoplasmic reticulum] + bilirubin-bisglucuronoside [extracellular] + H+ [endoplasmic reticulum] + Pi [endoplasmic reticulum]. ATP-Binding Cassette (ABC) Tcdb:3.A.1.208.9 (EC 1.14.13.70), encoded by ABCC3. PMID 16847695, 16983557.
- GSH [cytosol] + HCO3- [cytosol] + LTD4 [extracellular] <=> GSH [extracellular] + HCO3- [extracellular] + LTD4 [cytosol]. HMR_6219, encoded by SLCO2A1. PMID 11076394, 11076396, 14579113.
- 20-hydroxy-arachidonate [cytosol] + GSH [extracellular] + HCO3- [extracellular] <=> 20-hydroxy-arachidonate [extracellular] + GSH [cytosol] + HCO3- [cytosol]. HMR_6220, encoded by SLCO2A1. PMID 11076394, 11076396, 14579113.
- ATP [cytosol] + GSH [cytosol] + H2O [cytosol] => ADP [cytosol] + GSH [extracellular] + Pi [cytosol]. HMR_5442, encoded by ABCC5.
- GSH [cytosol] + HCO3- [cytosol] + leukotriene A4 [extracellular] <=> GSH [extracellular] + HCO3- [extracellular] + leukotriene A4 [cytosol]. HMR_6221, encoded by SLCO2A1. PMID 11076394, 11076396, 14579113.
- GSH [cytosol] + HCO3- [cytosol] + leukotriene B4 [extracellular] <=> GSH [extracellular] + HCO3- [extracellular] + leukotriene B4 [cytosol]. HMR_6222, encoded by SLCO2A1. PMID 11076394, 11076396, 14579113.
- GSH [cytosol] + HCO3- [cytosol] + leukotriene F4 [extracellular] <=> GSH [extracellular] + HCO3- [extracellular] + leukotriene F4 [cytosol]. HMR_6223, encoded by SLCO2A1. PMID 11076394, 11076396, 14579113.
- GSH [cytosol] + HCO3- [cytosol] + prostaglandin A1 [extracellular] <=> GSH [extracellular] + HCO3- [extracellular] + prostaglandin A1 [cytosol]. HMR_6224, encoded by SLCO2A1. PMID 11076394, 11076396, 14579113.
- GSH [cytosol] + HCO3- [cytosol] + prostaglandin A2 [extracellular] <=> GSH [extracellular] + HCO3- [extracellular] + prostaglandin A2 [cytosol]. HMR_6225, encoded by SLCO2A1. PMID 11076394, 11076396, 14579113.
- GSH [cytosol] + HCO3- [cytosol] + prostaglandin B1 [extracellular] <=> GSH [extracellular] + HCO3- [extracellular] + prostaglandin B1 [cytosol]. HMR_6226, encoded by SLCO2A1. PMID 11076394, 11076396, 14579113.
- GSH [cytosol] + HCO3- [cytosol] + prostaglandin B2 [extracellular] <=> GSH [extracellular] + HCO3- [extracellular] + prostaglandin B2 [cytosol]. HMR_6227, encoded by SLCO2A1. PMID 11076394, 11076396, 14579113.
- GSH [cytosol] + HCO3- [cytosol] + prostaglandin C1 [extracellular] <=> GSH [extracellular] + HCO3- [extracellular] + prostaglandin C1 [cytosol]. HMR_6228, encoded by SLCO2A1. PMID 11076394, 11076396, 14579113.
- GSH [cytosol] + HCO3- [cytosol] + prostaglandin C2 [extracellular] <=> GSH [extracellular] + HCO3- [extracellular] + prostaglandin C2 [cytosol]. HMR_6229, encoded by SLCO2A1. PMID 11076394, 11076396, 14579113.
- GSH [cytosol] + HCO3- [cytosol] + prostaglandin D1 [extracellular] <=> GSH [extracellular] + HCO3- [extracellular] + prostaglandin D1 [cytosol]. HMR_6230, encoded by SLCO2A1. PMID 11076394, 11076396, 14579113.
- GSH [cytosol] + HCO3- [cytosol] + prostaglandin D2 [extracellular] <=> GSH [extracellular] + HCO3- [extracellular] + prostaglandin D2 [cytosol]. HMR_6231, encoded by SLCO2A1. PMID 11076394, 11076396, 14579113.
- GSH [cytosol] + HCO3- [cytosol] + prostaglandin D3 [extracellular] <=> GSH [extracellular] + HCO3- [extracellular] + prostaglandin D3 [cytosol]. HMR_6232, encoded by SLCO2A1. PMID 11076394, 11076396, 14579113.
- GSH [cytosol] + HCO3- [cytosol] + prostaglandin E1 [extracellular] <=> GSH [extracellular] + HCO3- [extracellular] + prostaglandin E1 [cytosol]. HMR_6233, encoded by SLCO2A1. PMID 11076394, 11076396, 14579113.
- GSH [cytosol] + HCO3- [cytosol] + prostaglandin E3 [extracellular] <=> GSH [extracellular] + HCO3- [extracellular] + prostaglandin E3 [cytosol]. HMR_6234, encoded by SLCO2A1. PMID 11076394, 11076396, 14579113.
- GSH [cytosol] + HCO3- [cytosol] + prostaglandin F1alpha [extracellular] <=> GSH [extracellular] + HCO3- [extracellular] + prostaglandin F1alpha [cytosol]. HMR_6235, encoded by SLCO2A1. PMID 11076394, 11076396, 14579113.
- GSH [cytosol] + HCO3- [cytosol] + prostaglandin F2alpha [extracellular] <=> GSH [extracellular] + HCO3- [extracellular] + prostaglandin F2alpha [cytosol]. HMR_6236, encoded by SLCO2A1. PMID 11076394, 11076396, 14579113.
- GSH [cytosol] + HCO3- [cytosol] + prostaglandin F2beta [extracellular] <=> GSH [extracellular] + HCO3- [extracellular] + prostaglandin F2beta [cytosol]. HMR_6237, encoded by SLCO2A1. PMID 11076394, 11076396, 14579113.
- GSH [cytosol] + HCO3- [cytosol] + prostaglandin G2 [extracellular] <=> GSH [extracellular] + HCO3- [extracellular] + prostaglandin G2 [cytosol]. HMR_6238, encoded by SLCO2A1. PMID 11076394, 11076396, 14579113.
- GSH [cytosol] + HCO3- [cytosol] + prostaglandin H2 [extracellular] <=> GSH [extracellular] + HCO3- [extracellular] + prostaglandin H2 [cytosol]. HMR_6239, encoded by SLCO2A1. PMID 11076394, 11076396, 14579113.
- GSH [cytosol] + HCO3- [cytosol] + prostaglandin I2 [extracellular] <=> GSH [extracellular] + HCO3- [extracellular] + prostaglandin I2 [cytosol]. HMR_6240, encoded by SLCO2A1. PMID 11076394, 11076396, 14579113.
- GSH [cytosol] + HCO3- [cytosol] + 10-HETE [extracellular] <=> 10-HETE [cytosol] + GSH [extracellular] + HCO3- [extracellular]. Resistance-Nodulation-Cell Division (Rnd) Tcdb:2.A.60.1.2, encoded by SLCO2A1. PMID 11076394, 11076396, 14579113.
- acetylcholine [extracellular] + HCO3- [cytosol] + S-glutathionyl-2-4-dinitrobenzene [cytosol] <=> acetylcholine [cytosol] + HCO3- [extracellular] + S-glutathionyl-2-4-dinitrobenzene [extracellular]. HMR_1905, encoded by SLCO1B3. PMID 14579113.
- HCO3- [cytosol] + S-glutathionyl-ethacrynic acid [cytosol] + sulfoglycolithocholate [extracellular] <=> HCO3- [extracellular] + S-glutathionyl-ethacrynic acid [extracellular] + sulfoglycolithocholate [cytosol]. HMR_6088, encoded by SLCO1A2 and SLCO1B3. PMID 11076394, 11076396, 14579113.
- glutathionyl-leukotriene C4 [cytosol] + HCO3- [cytosol] + sulfotaurolithocholate [extracellular] <=> glutathionyl-leukotriene C4 [extracellular] + HCO3- [extracellular] + sulfotaurolithocholate [cytosol]. HMR_6089, encoded by SLCO1A2 and SLCO1B3. PMID 11076394, 11076396, 14579113.
- estrone 3-sulfate [extracellular] + glutathionyl-leukotriene C4 [cytosol] + HCO3- [cytosol] <=> estrone 3-sulfate [cytosol] + glutathionyl-leukotriene C4 [extracellular] + HCO3- [extracellular]. HMR_6130, encoded by SLCO1B1. PMID 14579113, 11076396.
- estrone 3-sulfate [cytosol] <=> estrone 3-sulfate [endoplasmic reticulum]. HMR 7944, no gene assigned.
- chloride [cytosol] + H+ [cytosol] + HCO3- [extracellular] + Na+ [extracellular] <=> chloride [extracellular] + H+ [extracellular] + HCO3- [cytosol] + Na+ [cytosol]. Bicarbonate Transport (HCl/ (Hcl/NaHCO3 Exchange), encoded by SLC4A8. PMID 14722772.
- 2 chloride [extracellular] + K+ [extracellular] + Na+ [extracellular] => 2 chloride [cytosol] + K+ [cytosol] + Na+ [cytosol]. HMR_4956, encoded by SLC12A2. PMID 12739168, 8640224.
- chloride [cytosol] + K+ [cytosol] => chloride [extracellular] + K+ [extracellular]. HMR_5990, encoded by SLC12A4 or SLC12A6. PMID 12739168, 8663127.
- chloride [extracellular] + 2 Na+ [extracellular] + taurine [extracellular] => chloride [cytosol] + 2 Na+ [cytosol] + taurine [cytosol]. HMR_5454, encoded by SLC6A6. PMID 12719981.
- taurine [cytosol] <=> taurine [peroxisome]. HMR_4986, encoded by SLC6A6.
- Na+ [cytosol] + taurine [cytosol] <=> Na+ [peroxisome] + taurine [peroxisome]. HMR_5452, encoded by SLC6A6.
- chloride [extracellular] + glycine [extracellular] + 2 Na+ [extracellular] => chloride [cytosol] + glycine [cytosol] + 2 Na+ [cytosol]. HMR_5455, encoded by SLC6A9 or SLC6A14. PMID 12719981.
- alanine [cytosol] + glycine [extracellular] <=> alanine [extracellular] + glycine [cytosol]. HMR_5458, encoded by SLC7A5 or SLC3A2. PMID 14770309, 14770310.
- alanine [extracellular] => alanine [cytosol]. HMR_5077, encoded by SLC7A2 or SLC7A5 or SLC36A1 or SLC7A1 or SLC43A1 or SLC43A2. PMID 12930836, 16288981, 911815, 10049700, 10574970, 11389679, 11557028, 11564694, 12824232, 14574404.
- alanine [cytosol] + glutamine [extracellular] <=> alanine [extracellular] + glutamine [cytosol]. HMR_5473, encoded by SLC7A5 or SLC3A2. PMID 14770309, 14770310.
- alanine [extracellular] + Na+ [extracellular] => alanine [cytosol] + Na+ [cytosol]. HMR_5305, encoded by SLC7A2 or SLC1A5 or SLC38A1 or SLC1A4 or SLC38A2 or SLC7A1 or SLC6A14. PMID 12845534, 10823827, 11452978, 15632147.
- alanine [cytosol] + serine [extracellular] <=> alanine [extracellular] + serine [cytosol]. HMR_5474, encoded by SLC7A5. PMID 14770309, 14770310.
- alanine [cytosol] + methionine [extracellular] <=> alanine [extracellular] + methionine [cytosol]. HMR_5475, encoded by SLC7A5. PMID 14770309, 14770310.
- alanine [cytosol] + tryptophan [extracellular] <=> alanine [extracellular] + tryptophan [cytosol]. HMR_5476, encoded by SLC7A5. PMID 14770309, 14770310.
- alanine [cytosol] + phenylalanine [extracellular] <=> alanine [extracellular] + phenylalanine [cytosol]. HMR_5477, encoded by SLC7A5. PMID 14770309, 14770310.
- alanine [cytosol] + tyrosine [extracellular] <=> alanine [extracellular] + tyrosine [cytosol]. HMR_5478, encoded by SLC7A5. PMID 14770309, 14770310.
- alanine [cytosol] + cysteine [extracellular] <=> alanine [extracellular] + cysteine [cytosol]. HMR_5479, encoded by SLC7A5. PMID 14770309, 14770310.
- alanine [cytosol] + leucine [extracellular] <=> alanine [extracellular] + leucine [cytosol]. HMR_5480, encoded by SLC7A5. PMID 14770309, 14770310.
- alanine [cytosol] + proline [extracellular] <=> alanine [extracellular] + proline [cytosol]. HMR_5481, encoded by SLC7A5. PMID 14770309, 14770310.
- alanine [cytosol] + asparagine [extracellular] <=> alanine [extracellular] + asparagine [cytosol]. HMR_5482, encoded by SLC7A5. PMID 14770309, 14770310.
- alanine [cytosol] + valine [extracellular] <=> alanine [extracellular] + valine [cytosol]. HMR_5483, encoded by SLC7A5. PMID 14770309, 14770310.
- alanine [cytosol] + threonine [extracellular] <=> alanine [extracellular] + threonine [cytosol]. HMR_5484, encoded by SLC7A5. PMID 14770309, 14770310.
- alanine [cytosol] + homoserine [extracellular] <=> alanine [extracellular] + homoserine [cytosol]. HMR_5485, encoded by SLC7A5. PMID 14770309, 14770310.
- alanine [cytosol] + isoleucine [extracellular] <=> alanine [extracellular] + isoleucine [cytosol]. HMR_5486, encoded by SLC7A5. PMID 14770309, 14770310.
- alanine [extracellular] + glycine [cytosol] + Na+ [extracellular] => alanine [cytosol] + glycine [extracellular] + Na+ [cytosol]. HMR_5602, encoded by SLC7A6 or SLC7A5. PMID 14770309, 14770310.
- alanine [cytosol] + glycine [extracellular] + Na+ [extracellular] => alanine [extracellular] + glycine [cytosol] + Na+ [cytosol]. HMR_5587, encoded by SLC7A6 or SLC7A5. PMID 14770309, 14770310.
- alanine [extracellular] + glutamine [cytosol] + Na+ [extracellular] => alanine [cytosol] + glutamine [extracellular] + Na+ [cytosol]. HMR_5603, encoded by SLC7A6 or SLC1A5. PMID 14770309, 14770310.
- alanine [cytosol] + glutamine [extracellular] + Na+ [extracellular] => alanine [extracellular] + glutamine [cytosol] + Na+ [cytosol]. HMR_5618, encoded by SLC7A6 or SLC1A5. PMID 14770309, 14770310.
- alanine [extracellular] + Na+ [extracellular] + serine [cytosol] => alanine [cytosol] + Na+ [cytosol] + serine [extracellular]. HMR_5604, encoded by SLC7A6 or SLC1A5 or SLC1A4. PMID 14770309, 14770310.
- alanine [cytosol] + Na+ [extracellular] + serine [extracellular] => alanine [extracellular] + Na+ [cytosol] + serine [cytosol]. HMR_5633, encoded by SLC7A6 or SLC1A5 or SLC1A4. PMID 14770309, 14770310.
- alanine [extracellular] + methionine [cytosol] + Na+ [extracellular] => alanine [cytosol] + methionine [extracellular] + Na+ [cytosol]. HMR_5605, encoded by SLC7A6 or SLC7A5. PMID 14770309, 14770310.
- alanine [cytosol] + methionine [extracellular] + Na+ [extracellular] => alanine [extracellular] + methionine [cytosol] + Na+ [cytosol]. HMR_5648, encoded by SLC7A6 or SLC7A5. PMID 14770309, 14770310.
- alanine [extracellular] + Na+ [extracellular] + tryptophan [cytosol] => alanine [cytosol] + Na+ [cytosol] + tryptophan [extracellular]. HMR_5606, encoded by SLC7A6 or SLC7A5. PMID 14770309, 14770310.
- alanine [cytosol] + Na+ [extracellular] + tryptophan [extracellular] => alanine [extracellular] + Na+ [cytosol] + tryptophan [cytosol]. HMR_5663, encoded by SLC7A6 or SLC7A5. PMID 14770309, 14770310.
- alanine [extracellular] + Na+ [extracellular] + phenylalanine [cytosol] => alanine [cytosol] + Na+ [cytosol] + phenylalanine [extracellular]. HMR_5607, encoded by SLC7A6 or SLC7A5. PMID 14770309, 14770310.
- alanine [cytosol] + Na+ [extracellular] + phenylalanine [extracellular] => alanine [extracellular] + Na+ [cytosol] + phenylalanine [cytosol]. HMR_5678, encoded by SLC7A6. PMID 14770309, 14770310.
- alanine [extracellular] + Na+ [extracellular] + tyrosine [cytosol] => alanine [cytosol] + Na+ [cytosol] + tyrosine [extracellular]. HMR_5608, encoded by SLC7A6 or SLC7A5. PMID 14770309, 14770310.
- alanine [cytosol] + Na+ [extracellular] + tyrosine [extracellular] => alanine [extracellular] + Na+ [cytosol] + tyrosine [cytosol]. HMR_5693, encoded by SLC7A6. PMID 14770309, 14770310.
- alanine [extracellular] + cysteine [cytosol] + Na+ [extracellular] => alanine [cytosol] + cysteine [extracellular] + Na+ [cytosol]. HMR_5609, encoded by SLC7A6 or SLC1A5 or SLC1A4. PMID 14770309, 14770310.
- alanine [cytosol] + cysteine [extracellular] + Na+ [extracellular] => alanine [extracellular] + cysteine [cytosol] + Na+ [cytosol]. HMR_5708, encoded by SLC7A6 or SLC1A5 or SLC1A4. PMID 14770309, 14770310.
- alanine [extracellular] + leucine [cytosol] + Na+ [extracellular] => alanine [cytosol] + leucine [extracellular] + Na+ [cytosol]. HMR_5610, encoded by SLC7A6 or SLC7A5. PMID 14770309, 14770310.
- alanine [cytosol] + leucine [extracellular] + Na+ [extracellular] => alanine [extracellular] + leucine [cytosol] + Na+ [cytosol]. HMR_5723, encoded by SLC7A6. PMID 14770309, 14770310.
- alanine [extracellular] + Na+ [extracellular] + proline [cytosol] => alanine [cytosol] + Na+ [cytosol] + proline [extracellular]. HMR_5611, encoded by SLC7A6 or SLC7A5. PMID 14770309, 14770310.
- alanine [cytosol] + Na+ [extracellular] + proline [extracellular] => alanine [extracellular] + Na+ [cytosol] + proline [cytosol]. HMR_5738, encoded by SLC7A6. PMID 14770309, 14770310.
- alanine [extracellular] + asparagine [cytosol] + Na+ [extracellular] => alanine [cytosol] + asparagine [extracellular] + Na+ [cytosol]. HMR_5612, encoded by SLC7A6 or SLC1A5. PMID 14770309, 14770310.
- alanine [cytosol] + asparagine [extracellular] + Na+ [extracellular] => alanine [extracellular] + asparagine [cytosol] + Na+ [cytosol]. HMR_5753, encoded by SLC7A6 or SLC1A5. PMID 14770309, 14770310.
- alanine [extracellular] + Na+ [extracellular] + valine [cytosol] => alanine [cytosol] + Na+ [cytosol] + valine [extracellular]. HMR_5613, encoded by SLC7A6 or SLC7A5. PMID 14770309, 14770310.
- alanine [cytosol] + Na+ [extracellular] + valine [extracellular] => alanine [extracellular] + Na+ [cytosol] + valine [cytosol]. HMR_5768, encoded by SLC7A6. PMID 14770309, 14770310.
- alanine [extracellular] + Na+ [extracellular] + threonine [cytosol] => alanine [cytosol] + Na+ [cytosol] + threonine [extracellular]. HMR_5614, encoded by SLC7A6 or SLC1A5 or SLC1A4. PMID 14770309, 14770310.
- alanine [cytosol] + Na+ [extracellular] + threonine [extracellular] => alanine [extracellular] + Na+ [cytosol] + threonine [cytosol]. HMR_5783, encoded by SLC7A6 or SLC1A5 or SLC1A4. PMID 14770309, 14770310.
- alanine [extracellular] + homoserine [cytosol] + Na+ [extracellular] => alanine [cytosol] + homoserine [extracellular] + Na+ [cytosol]. HMR_5615, encoded by SLC7A6 or SLC7A5. PMID 14770309, 14770310.
- alanine [cytosol] + homoserine [extracellular] + Na+ [extracellular] => alanine [extracellular] + homoserine [cytosol] + Na+ [cytosol]. HMR_5798, encoded by SLC7A6. PMID 14770309, 14770310.
- alanine [extracellular] + isoleucine [cytosol] + Na+ [extracellular] => alanine [cytosol] + isoleucine [extracellular] + Na+ [cytosol]. HMR_5616, encoded by SLC7A6 or SLC7A5. PMID 14770309, 14770310.
- alanine [cytosol] + isoleucine [extracellular] + Na+ [extracellular] => alanine [extracellular] + isoleucine [cytosol] + Na+ [cytosol]. HMR_5813, encoded by SLC7A6. PMID 14770309, 14770310.
- alanine [extracellular] + lysine [cytosol] + Na+ [extracellular] => alanine [cytosol] + lysine [extracellular] + Na+ [cytosol]. HMR_5832, encoded by SLC7A6. PMID 14770309, 14770310.
- alanine [lysosome] + H+ [lysosome] <=> alanine [cytosol] + H+ [cytosol]. L-Alanine Reversible Transport via Proton Symport, Lysosomal, encoded by SLC36A1. PMID 11390972, 11959859.
- H2O + D-Alanyl-D-Alanine <=> 2 alanine in the cytosol. Hydrolysis of Alanylalanine, encoded by CNDP2. PMID 6993048, 4919261, 20178671, 12473676.
- lysine [extracellular] => lysine [cytosol]. HMR_5071, encoded by SLC7A2 or SLC7A1. PMID 17466261, 7718542, 10049700, 10072483, 10391915, 10574970, 11004451, 11311135, 11389679, 11557028, 11564694, 11742812, 11827462, 12117417, 12824232, 14574404, 14770310, 7690540, 9751058, 9759917, 12883891, 16288981, 1904693, 4424190, 6432599, 9868191, 15465786, 16082501.
- arginine [cytosol] + lysine [extracellular] <=> arginine [extracellular] + lysine [cytosol]. HMR_5578, encoded by SLC7A6 or SLC7A5 or SLC3A2. PMID 14770309, 14770310.
- arginine [extracellular] => arginine [cytosol]. HMR_5068, encoded by SLC7A2 or SLC7A1. PMID 17466261, 7718542, 10049700, 10072483, 10391915, 10574970, 11004451, 11311135, 11389679, 11557028, 11564694, 11742812, 11827462, 12117417, 12824232, 14574404, 14770310, 7690540, 9751058, 9759917, 12883891, 16288981, 1904693, 4424190, 6432599, 9868191, 15465786, 16082501.
- arginine [cytosol] + ornithine [extracellular] <=> arginine [extracellular] + ornithine [cytosol]. HMR_5582, encoded by SLC7A6 or SLC7A5. PMID 14770309, 14770310.
- arginine [cytosol] + histidine [extracellular] <=> arginine [extracellular] + histidine [cytosol]. HMR_5583, encoded by SLC7A6 or SLC7A5. PMID 14770309, 14770310.
- arginine [cytosol] + citrulline [extracellular] <=> arginine [extracellular] + citrulline [cytosol]. HMR_5584, encoded by SLC7A6 or SLC7A5. PMID 14770309, 14770310.
- arginine [extracellular] + chloride [extracellular] + 2 Na+ [extracellular] => arginine [cytosol] + chloride [cytosol] + 2 Na+ [cytosol]. HMR_9592, encoded by SLC6A9 or SLC6A14.
- arginine [cytosol] + glycine [extracellular] + Na+ [extracellular] => arginine [extracellular] + glycine [cytosol] + Na+ [cytosol]. HMR_5828, encoded by SLC7A6. PMID 14770309, 14770310.
- arginine [extracellular] + N1-acetylspermidine [cytosol] => arginine [cytosol] + N1-acetylspermidine [extracellular]. Transport by Y+Lat-2 into Extracellular Space, encoded by SLC7A6 and SLC3A2. PMID 18660501.
- alanine [extracellular] + arginine [cytosol] + Na+ [extracellular] => alanine [cytosol] + arginine [extracellular] + Na+ [cytosol]. HMR_5833, encoded by SLC7A6. PMID 14770309, 14770310.
- arginine [cytosol] + glutamine [extracellular] + Na+ [extracellular] => arginine [extracellular] + glutamine [cytosol] + Na+ [cytosol]. HMR_5838, encoded by SLC7A6. PMID 14770309, 14770310.
- glutamine [cytosol] <=> glutamine [extracellular]. HMR_5078, encoded by SLC7A2 or SLC7A5 or SLC36A1 or SLC7A1 or SLC43A1 or SLC43A2. PMID 12930836, 16288981, 911815, 10049700, 10574970, 11389679, 11557028, 11564694, 12824232, 14574404.
- glutamine [extracellular] + Na+ [extracellular] => glutamine [cytosol] + Na+ [cytosol]. HMR_5308, encoded by SLC1A5 or SLC38A1 or SLC38A2 or SLC6A14. PMID 12845534, 10823827, 11452978, 15632147.
- glutamine [cytosol] + glycine [extracellular] <=> glutamine [extracellular] + glycine [cytosol]. HMR_5459, encoded by SLC7A5. PMID 14770309, 14770310.
- glutamine [cytosol] + serine [extracellular] <=> glutamine [extracellular] + serine [cytosol]. HMR_5487, encoded by SLC7A5 or SLC3A2. PMID 14770309, 14770310.
- glutamine [cytosol] + methionine [extracellular] <=> glutamine [extracellular] + methionine [cytosol]. HMR_5488, encoded by SLC7A5. PMID 14770309, 14770310.
- glutamine [cytosol] + tryptophan [extracellular] <=> glutamine [extracellular] + tryptophan [cytosol]. HMR_5489, encoded by SLC7A5. PMID 14770309, 14770310.